AGORA2 Salmonella enterica subsp enterica serovar Montevideo str CT 02035318: CoA synthesis
Organism: Salmonella enterica subsp enterica serovar Montevideo str CT 02035318
12 reactions and 11 genes.

1. 3-methyl-2-oxobutanoate hydroxymethyltransferase, EC 2.1.2.11
   3-methyl-2-oxobutanoate + H2O + 5,10-Methylenetetrahydrofolate → 2-Dehydropantoate + 5,6,7,8-Tetrahydrofolate  (cytosol)
   Genes: 984241.3.2174.peg

2. 2-dehydropantoate 2-reductase, EC 1.1.1.169
   2-Dehydropantoate + H+ + NADPH → NADP+ + (R)-Pantoate  (cytosol)
   Genes: 984241.3.1160.peg or 984241.3.183.peg

3. pantothenate synthase, EC 6.3.2.1
   beta-alanine + ATP + (R)-Pantoate → AMP + H+ + (R)-Pantothenate + Diphosphate  (cytosol)
   Genes: 984241.3.2173.peg

4. Pantothenate Kinase, EC 2.7.1.33
   ATP + (R)-Pantothenate → D-4-Phosphopantothenate + ADP + H+  (cytosol)
   Genes: 984241.3.4009_7.peg

5. Phosphopantothenate-Cysteine Ligase, EC 6.3.2.-, 6.3.2.5
   D-4-Phosphopantothenate + ATP + L-cysteine → N-((R)-4-Phosphopantothenoyl)-L-cysteine + AMP + H+ + Diphosphate  (cytosol)
   Genes: SEEM5318_RS08710

6. Phosphopantothenoylcysteine Decarboxylase, EC 4.1.1.36
   N-((R)-4-Phosphopantothenoyl)-L-cysteine + H+ → CO2 + Pantetheine 4-phosphate  (cytosol)
   Genes: 984241.3.1779.peg

7. Phosphopantetheine Adenylyltransferase (Ec 2.7.7.3)
   ATP + H+ + Pantetheine 4-phosphate → Dephospho-CoA + Diphosphate  (cytosol)
   Genes: 984241.3.1774_15.peg

8. Dephospho Coenzyme A Kinase, EC 2.7.1.24
   ATP + Dephospho-CoA → ADP + CoA + H+  (cytosol)
   Genes: 984241.3.2130_12.peg

9. ATP:Pantothenate 4-Phosphotransferase, EC 2.7.1.33
   ATP + pantetheine ⇌ ADP + H+ + Pantetheine 4-phosphate  (cytosol)
   Genes: 984241.3.4009_7.peg

10. (R)-4-Phosphopantothenate:L-Cysteine Ligase Ec:6.3.2.5
   D-4-Phosphopantothenate + CTP + L-cysteine → N-((R)-4-Phosphopantothenoyl)-L-cysteine + CMP + H+ + Diphosphate  (cytosol)
   Genes: 984241.3.1779.peg

11. acyl-carrier protein synthase, EC 2.7.8.7
   apoprotein + CoA → acyl carrier protein + H+ + adenosine 3,5-bismonophosphate(4-)  (cytosol)
   Genes: SEEM5318_RS05685

12. [acyl-carrier-protein] phosphodiesterase, EC 3.1.4.14
   acyl carrier protein + H2O → apoprotein + H+ + Pantetheine 4-phosphate  (cytosol)
   Genes: SEEM5318_RS01020

Genes: SEEM5318_RS05685, SEEM5318_RS01020, 984241.3.2130_12.peg, 984241.3.1160.peg, 984241.3.183.peg, 984241.3.2174.peg, 984241.3.2173.peg, 984241.3.4009_7.peg, 984241.3.1779.peg, SEEM5318_RS08710, 984241.3.1774_15.peg